terpenoid backbone biosynthesis in an organism or community that the file does not name
Subsystem of Model Exported from COBRA Toolbox (emilpaulitz/PCM), a genome-scale metabolic model of an organism or community that the file does not name. It holds 48 reactions and 19 genes.

1. CDP-ME_kinase (CDPMEK_h), EC 2.7.1.148
   Adenosine 5-triphosphate + 4-Cytidine_5-diphospho-2-C-methyl-D-erythritol + 0.487235 prot_G00624 => Adenosine 5-diphosphate + H+, proton + 2-Phospho-4-cytidine_5-diphospho-2-C-methyl-D-erythritol  (chloroplast)
   Genes: ATSah_0_2G27460
   Rhea 18437, 18438; KEGG R05634; MetaNetX MNXR153163

2. 1-deoxy-D-xylulose-5-phosphate_isomeroreductase (reversible) (DXPRI_h_REV), EC 1.1.1.267
   NADPH + H+, proton + 1-Deoxy-D-xylulose_5-phosphate + 2.72885 prot_G01423 => NADP+ + 2-C-Methyl-D-erythritol_4-phosphate  (chloroplast)
   Genes: ATSah_0_5G60930
   Rhea 13717, 13718; KEGG R05688; MetaNetX MNXR153413

3. 1-deoxy-D-xylulose-5-phosphate_isomeroreductase (DXPRI_h), EC 1.1.1.267
   NADP+ + 2-C-Methyl-D-erythritol_4-phosphate + 2.72885 prot_G01423 => NADPH + H+, proton + 1-Deoxy-D-xylulose_5-phosphate  (chloroplast)
   Genes: ATSah_0_5G60930
   Rhea 13717, 13718; KEGG R05688; MetaNetX MNXR153413

4. 1-deoxy-D-xylulose-5-phosphate_synthase (DXS_h_EXP_1), EC 2.2.1.7
   Pyruvate + H+, proton + Glyceraldehyde 3-phosphate + 31.6127 prot_G00721 => 1-Deoxy-D-xylulose_5-phosphate + CO2, carbon dioxide  (chloroplast)
   Genes: ATSah_0_3G30710
   Rhea 12605, 12606; KEGG R05636; MetaNetX MNXR153417

5. 1-deoxy-D-xylulose-5-phosphate_synthase (DXS_h_EXP_2), EC 2.2.1.7
   Pyruvate + H+, proton + Glyceraldehyde 3-phosphate + 33.4733 prot_G01084 => 1-Deoxy-D-xylulose_5-phosphate + CO2, carbon dioxide  (chloroplast)
   Genes: ATSah_0_4G23620
   Rhea 12605, 12606; KEGG R05636; MetaNetX MNXR153417

6. (E)-4-hydroxy-3-methylbut-2-enyl-diphosphate synthase (HMEPS_h), EC 1.17.7.1
   H+, proton + 2 Reduced ferredoxin + 2-C-Methyl-D-erythritol 2 4-cyclodiphosphate + 0.447002 prot_standard => H2O, water + 2 Oxidized ferredoxin + [PR0101] 1-Hydroxy-2-methyl-2-butenyl_4-diphosphate  (chloroplast)
   KEGG R08689; MetaNetX MNXR196167

7. isopentenyl-diphosphate:ferredoxin oxidoreductase (R05884), EC 1.17.7.4
   2 H+, proton + 2 Reduced ferredoxin + [PR0101] 1-Hydroxy-2-methyl-2-butenyl_4-diphosphate + 3.32973 prot_G01129 => H2O, water + [PR0101] Isopentenyl_diphosphate + 2 Oxidized ferredoxin  (chloroplast)
   Genes: ATSah_0_4G42680
   KEGG R05884; MetaNetX MNXR109914

8. dimethylallyltranstransferase_d0 (DMAT_h), EC 2.5.1.1
   [PR0101] Isopentenyl_diphosphate + Dimethylallyl_diphosphate + 0.447002 prot_standard => Diphosphate, Pyrophosphate + Geranyl_diphosphate  (chloroplast)
   Rhea 22408, 22409; KEGG R01658; MetaNetX MNXR97512

9. geranylgeranyl_pyrophosphate_synthetase_d0 (reversible) (GPPS_h_REV_EXP_1), EC 2.5.1.29
   Diphosphate, Pyrophosphate + Geranylgeranyl_diphosphate + 8.10909 prot_G00718 => [PR0101] Isopentenyl_diphosphate + [PR010301] trans_trans-Farnesyl_diphosphate  (chloroplast)
   Genes: ATSah_0_3G23600
   Rhea 17653, 17654; KEGG R02061; MetaNetX MNXR198305

10. (2E,6E)-farnesyl diphosphate synthase (FPPS_h_EXP_1), EC 2.5.1.10
   [PR0101] Isopentenyl_diphosphate + Geranyl_diphosphate + 18.2041 prot_G00718 => Diphosphate, Pyrophosphate + [PR010301] trans_trans-Farnesyl_diphosphate  (chloroplast)
   Genes: ATSah_0_3G23600
   Rhea 19361, 19362; KEGG R02003; MetaNetX MNXR198625

11. geranylgeranyl_pyrophosphate_synthetase_d0 (reversible) (GPPS_h_REV_EXP_2), EC 2.5.1.29
   Diphosphate, Pyrophosphate + Geranylgeranyl_diphosphate + 8.13561 prot_G00859 => [PR0101] Isopentenyl_diphosphate + [PR010301] trans_trans-Farnesyl_diphosphate  (chloroplast)
   Genes: ATSah_0_3G23630
   Rhea 17653, 17654; KEGG R02061; MetaNetX MNXR198305

12. (2E,6E)-farnesyl diphosphate synthase (FPPS_h_EXP_2), EC 2.5.1.10
   [PR0101] Isopentenyl_diphosphate + Geranyl_diphosphate + 18.2636 prot_G00859 => Diphosphate, Pyrophosphate + [PR010301] trans_trans-Farnesyl_diphosphate  (chloroplast)
   Genes: ATSah_0_3G23630
   Rhea 19361, 19362; KEGG R02003; MetaNetX MNXR198625

13. geranylgeranyl_pyrophosphate_synthetase_d0 (reversible) (GPPS_h_REV_EXP_3), EC 2.5.1.29
   Diphosphate, Pyrophosphate + Geranylgeranyl_diphosphate + 8.14217 prot_G00853 => [PR0101] Isopentenyl_diphosphate + [PR010301] trans_trans-Farnesyl_diphosphate  (chloroplast)
   Genes: ATSah_0_3G23650
   Rhea 17653, 17654; KEGG R02061; MetaNetX MNXR198305

14. (2E,6E)-farnesyl diphosphate synthase (FPPS_h_EXP_3), EC 2.5.1.10
   [PR0101] Isopentenyl_diphosphate + Geranyl_diphosphate + 18.2783 prot_G00853 => Diphosphate, Pyrophosphate + [PR010301] trans_trans-Farnesyl_diphosphate  (chloroplast)
   Genes: ATSah_0_3G23650
   Rhea 19361, 19362; KEGG R02003; MetaNetX MNXR198625

15. geranylgeranyl_pyrophosphate_synthetase_d0 (reversible) (GPPS_h_REV_EXP_4), EC 2.5.1.29
   Diphosphate, Pyrophosphate + Geranylgeranyl_diphosphate + 8.1 prot_G00923 => [PR0101] Isopentenyl_diphosphate + [PR010301] trans_trans-Farnesyl_diphosphate  (chloroplast)
   Genes: ATSah_0_3G38140
   Rhea 17653, 17654; KEGG R02061; MetaNetX MNXR198305

16. (2E,6E)-farnesyl diphosphate synthase (FPPS_h_EXP_4), EC 2.5.1.10
   [PR0101] Isopentenyl_diphosphate + Geranyl_diphosphate + 18.1837 prot_G00923 => Diphosphate, Pyrophosphate + [PR010301] trans_trans-Farnesyl_diphosphate  (chloroplast)
   Genes: ATSah_0_3G38140
   Rhea 19361, 19362; KEGG R02003; MetaNetX MNXR198625

17. geranylgeranyl_pyrophosphate_synthetase_d0 (reversible) (GPPS_h_REV_EXP_5), EC 2.5.1.29
   Diphosphate, Pyrophosphate + Geranylgeranyl_diphosphate + 8.18788 prot_G00940 => [PR0101] Isopentenyl_diphosphate + [PR010301] trans_trans-Farnesyl_diphosphate  (chloroplast)
   Genes: ATSah_0_3G38750
   Rhea 17653, 17654; KEGG R02061; MetaNetX MNXR198305

18. (2E,6E)-farnesyl diphosphate synthase (FPPS_h_EXP_5), EC 2.5.1.10
   [PR0101] Isopentenyl_diphosphate + Geranyl_diphosphate + 18.381 prot_G00940 => Diphosphate, Pyrophosphate + [PR010301] trans_trans-Farnesyl_diphosphate  (chloroplast)
   Genes: ATSah_0_3G38750
   Rhea 19361, 19362; KEGG R02003; MetaNetX MNXR198625

19. geranylgeranyl_pyrophosphate_synthetase_d0 (reversible) (GPPS_h_REV_EXP_6), EC 2.5.1.29
   Diphosphate, Pyrophosphate + Geranylgeranyl_diphosphate + 8.45076 prot_G01140 => [PR0101] Isopentenyl_diphosphate + [PR010301] trans_trans-Farnesyl_diphosphate  (chloroplast)
   Genes: ATSah_0_4G45000
   Rhea 17653, 17654; KEGG R02061; MetaNetX MNXR198305

20. (2E,6E)-farnesyl diphosphate synthase (FPPS_h_EXP_6), EC 2.5.1.10
   [PR0101] Isopentenyl_diphosphate + Geranyl_diphosphate + 16.627 prot_G01016 + 18.9711 prot_G01140 => Diphosphate, Pyrophosphate + [PR010301] trans_trans-Farnesyl_diphosphate  (chloroplast)
   Genes: ATSah_0_4G45000 and ATSah_0_4G46590
   Rhea 19361, 19362; KEGG R02003; MetaNetX MNXR198625

21. geranylgeranyl_pyrophosphate_synthetase_d0 (reversible) (GPPS_h_REV_EXP_7), EC 2.5.1.29
   Diphosphate, Pyrophosphate + Geranylgeranyl_diphosphate + 11.6275 prot_Q76FS5 => [PR0101] Isopentenyl_diphosphate + [PR010301] trans_trans-Farnesyl_diphosphate  (chloroplast)
   Genes: At1g17050
   Rhea 17653, 17654; KEGG R02061; MetaNetX MNXR198305

22. geranylgeranyl pyrophosphate synthetase d0 (GPPS_h_EXP_1), EC 2.5.1.29
   [PR0101] Isopentenyl_diphosphate + [PR010301] trans_trans-Farnesyl_diphosphate + 8.10909 prot_G00718 => Diphosphate, Pyrophosphate + Geranylgeranyl_diphosphate  (chloroplast)
   Genes: ATSah_0_3G23600
   Rhea 17653, 17654; KEGG R02061; MetaNetX MNXR198305

23. geranylgeranyl_pyrophosphate_synthetase_d0 (reversible) (GPPS_h_REV_EXP_8), EC 2.5.1.29
   Diphosphate, Pyrophosphate + Geranylgeranyl_diphosphate + 11.2293 prot_Q8S948 => [PR0101] Isopentenyl_diphosphate + [PR010301] trans_trans-Farnesyl_diphosphate  (chloroplast)
   Genes: At1g78510
   Rhea 17653, 17654; KEGG R02061; MetaNetX MNXR198305

24. geranylgeranyl pyrophosphate synthetase d0 (GPPS_h_EXP_2), EC 2.5.1.29
   [PR0101] Isopentenyl_diphosphate + [PR010301] trans_trans-Farnesyl_diphosphate + 8.13561 prot_G00859 => Diphosphate, Pyrophosphate + Geranylgeranyl_diphosphate  (chloroplast)
   Genes: ATSah_0_3G23630
   Rhea 17653, 17654; KEGG R02061; MetaNetX MNXR198305

25. geranylgeranyl_pyrophosphate_synthetase_d0 (reversible) (GPPS_h_REV_EXP_9), EC 2.5.1.29
   Diphosphate, Pyrophosphate + Geranylgeranyl_diphosphate + 7.40657 prot_G01016 + 8.45076 prot_G01140 => [PR0101] Isopentenyl_diphosphate + [PR010301] trans_trans-Farnesyl_diphosphate  (chloroplast)
   Genes: ATSah_0_4G45000 and ATSah_0_4G46590
   Rhea 17653, 17654; KEGG R02061; MetaNetX MNXR198305

26. geranylgeranyl pyrophosphate synthetase d0 (GPPS_h_EXP_3), EC 2.5.1.29
   [PR0101] Isopentenyl_diphosphate + [PR010301] trans_trans-Farnesyl_diphosphate + 8.14217 prot_G00853 => Diphosphate, Pyrophosphate + Geranylgeranyl_diphosphate  (chloroplast)
   Genes: ATSah_0_3G23650
   Rhea 17653, 17654; KEGG R02061; MetaNetX MNXR198305

27. 2-C-methyl-D-erythritol_4-phosphate_cytidylyltransferase (reversible) (MEPCT_h_REV), EC 2.7.7.60
   Diphosphate, Pyrophosphate + 4-Cytidine_5-diphospho-2-C-methyl-D-erythritol + 0.310545 prot_G00623 => H+, proton + 2-C-Methyl-D-erythritol_4-phosphate + Cytidine triphosphate  (chloroplast)
   Genes: ATSah_0_2G12830
   Rhea 13429, 13430; KEGG R05633; MetaNetX MNXR153215

28. 2-C-methyl-D-erythritol 4-phosphate cytidylyltransferase (MEPCT_h), EC 2.7.7.60
   H+, proton + 2-C-Methyl-D-erythritol_4-phosphate + Cytidine triphosphate + 0.310545 prot_G00623 => Diphosphate, Pyrophosphate + 4-Cytidine_5-diphospho-2-C-methyl-D-erythritol  (chloroplast)
   Genes: ATSah_0_2G12830
   Rhea 13429, 13430; KEGG R05633; MetaNetX MNXR153215

29. geranylgeranyl reductase (R02063), EC 1.3.1.83
   3 NADPH + 3 H+, proton + Geranylgeranyl_diphosphate + 0.28796 prot_G00091 => 3 NADP+ + [PR010401] Phytyl_diphosphate  (chloroplast)
   Genes: ATSah_0_1G66560
   KEGG R02063; MetaNetX MNXR145003

30. geranylgeranyl-diphosphate:isopentenyl-diphosphate transtransferase (R07475), EC 2.5.1.81
   3 H+, proton + [PR0101] Isopentenyl_diphosphate + Geranylgeranyl_diphosphate + 0.447002 prot_standard => Diphosphate, Pyrophosphate + all-trans-Pentaprenyl diphosphate  (chloroplast)
   Rhea 25694, 25695; KEGG R07475; MetaNetX MNXR145011
   Note: Imported from aragem model, gpr from Uniprot

31. dimethylallyl diphosphate:ferredoxin oxidoreductase (R08210), EC 1.17.7.4
   2 H+, proton + 2 Reduced ferredoxin + [PR0101] 1-Hydroxy-2-methyl-2-butenyl_4-diphosphate + 3.32973 prot_G01129 => H2O, water + 2 Oxidized ferredoxin + Dimethylallyl_diphosphate  (chloroplast)
   Genes: ATSah_0_4G42680
   KEGG R08210; MetaNetX MNXR111778

32. isopentenyl-diphosphate Delta3-Delta2-isomerase (reversible) (R01123_REV_EXP_1), EC 5.3.3.2
   Dimethylallyl_diphosphate + 0.000254534 prot_G00687 => [PR0101] Isopentenyl_diphosphate  (chloroplast)
   Genes: ATSah_0_3G11860
   Rhea 23284, 23285; KEGG R01123; MetaNetX MNXR100796

33. geranylgeranyl pyrophosphate synthetase d0 (GPPS_h_EXP_4), EC 2.5.1.29
   [PR0101] Isopentenyl_diphosphate + [PR010301] trans_trans-Farnesyl_diphosphate + 8.1 prot_G00923 => Diphosphate, Pyrophosphate + Geranylgeranyl_diphosphate  (chloroplast)
   Genes: ATSah_0_3G38140
   Rhea 17653, 17654; KEGG R02061; MetaNetX MNXR198305

34. geranylgeranyl-diphosphate:isopentenyl-diphosphate transferase (adding 2 isopentenyl units) (R09246), EC 2.5.1.82
   3 H+, proton + 2 [PR0101] Isopentenyl_diphosphate + Geranylgeranyl_diphosphate + 0.447002 prot_standard => 2 Diphosphate, Pyrophosphate + all-trans-Hexaprenyl diphosphate  (chloroplast)
   Rhea 27555, 27556; KEGG R09246; MetaNetX MNXR112683
   Note: Evidence and GPR from Uniprot or BRENDA

35. geranylgeranyl pyrophosphate synthetase d0 (GPPS_h_EXP_5), EC 2.5.1.29
   [PR0101] Isopentenyl_diphosphate + [PR010301] trans_trans-Farnesyl_diphosphate + 8.18788 prot_G00940 => Diphosphate, Pyrophosphate + Geranylgeranyl_diphosphate  (chloroplast)
   Genes: ATSah_0_3G38750
   Rhea 17653, 17654; KEGG R02061; MetaNetX MNXR198305

36. geranylgeranyl pyrophosphate synthetase d0 (GPPS_h_EXP_6), EC 2.5.1.29
   [PR0101] Isopentenyl_diphosphate + [PR010301] trans_trans-Farnesyl_diphosphate + 8.45076 prot_G01140 => Diphosphate, Pyrophosphate + Geranylgeranyl_diphosphate  (chloroplast)
   Genes: ATSah_0_4G45000
   Rhea 17653, 17654; KEGG R02061; MetaNetX MNXR198305

37. geranylgeranyl pyrophosphate synthetase d0 (GPPS_h_EXP_7), EC 2.5.1.29
   [PR0101] Isopentenyl_diphosphate + [PR010301] trans_trans-Farnesyl_diphosphate + 11.6275 prot_Q76FS5 => Diphosphate, Pyrophosphate + Geranylgeranyl_diphosphate  (chloroplast)
   Genes: At1g17050
   Rhea 17653, 17654; KEGG R02061; MetaNetX MNXR198305

38. geranylgeranyl pyrophosphate synthetase d0 (GPPS_h_EXP_8), EC 2.5.1.29
   [PR0101] Isopentenyl_diphosphate + [PR010301] trans_trans-Farnesyl_diphosphate + 11.2293 prot_Q8S948 => Diphosphate, Pyrophosphate + Geranylgeranyl_diphosphate  (chloroplast)
   Genes: At1g78510
   Rhea 17653, 17654; KEGG R02061; MetaNetX MNXR198305

39. geranylgeranyl pyrophosphate synthetase d0 (GPPS_h_EXP_9), EC 2.5.1.29
   [PR0101] Isopentenyl_diphosphate + [PR010301] trans_trans-Farnesyl_diphosphate + 7.40657 prot_G01016 + 8.45076 prot_G01140 => Diphosphate, Pyrophosphate + Geranylgeranyl_diphosphate  (chloroplast)
   Genes: ATSah_0_4G45000 and ATSah_0_4G46590
   Rhea 17653, 17654; KEGG R02061; MetaNetX MNXR198305

40. isopentenyl-diphosphate Delta3-Delta2-isomerase (R01123_EXP_1), EC 5.3.3.2
   [PR0101] Isopentenyl_diphosphate + 0.000254534 prot_G00687 => Dimethylallyl_diphosphate  (chloroplast)
   Genes: ATSah_0_3G11860
   Rhea 23284, 23285; KEGG R01123; MetaNetX MNXR100796

41. isopentenyl-diphosphate Delta3-Delta2-isomerase (reversible) (R01123_REV_EXP_2), EC 5.3.3.2
   Dimethylallyl_diphosphate + 0.000259179 prot_G01479 => [PR0101] Isopentenyl_diphosphate  (chloroplast)
   Genes: ATSah_0_5G24080
   Rhea 23284, 23285; KEGG R01123; MetaNetX MNXR100796

42. isopentenyl-diphosphate Delta3-Delta2-isomerase (R01123_EXP_2), EC 5.3.3.2
   [PR0101] Isopentenyl_diphosphate + 0.000259179 prot_G01479 => Dimethylallyl_diphosphate  (chloroplast)
   Genes: ATSah_0_5G24080
   Rhea 23284, 23285; KEGG R01123; MetaNetX MNXR100796

43. dimethylallyl-diphosphate diphosphate-lyase (isoprene-forming) (R08199), EC 4.2.3.27
   Dimethylallyl_diphosphate + 0.447002 prot_standard => Diphosphate, Pyrophosphate + Isoprene  (chloroplast)
   Rhea 13369, 13370; KEGG R08199; MetaNetX MNXR111770
   Note: Evidence and GPR from Uniprot or BRENDA

44. (2E,6E)-farnesyl-diphosphate:isopentenyl-diphosphate farnesyltranstransferase (adding 3 isopentenyl units) (R09245), EC 2.5.1.83
   3 H+, proton + 3 [PR0101] Isopentenyl_diphosphate + [PR010301] trans_trans-Farnesyl_diphosphate + 0.447002 prot_standard => 3 Diphosphate, Pyrophosphate + all-trans-Hexaprenyl diphosphate  (chloroplast)
   Rhea 27559, 27560; KEGG R09245; MetaNetX MNXR112682
   Note: Evidence and GPR from Uniprot or BRENDA

45. (2E,6E)-farnesyl-diphosphate:isopentenyl-diphosphate farnesyltranstransferase (adding 4 isopentenyl units) (R09247), EC 2.5.1.30
   3 H+, proton + 4 [PR0101] Isopentenyl_diphosphate + [PR010301] trans_trans-Farnesyl_diphosphate + 0.447002 prot_standard => 4 Diphosphate, Pyrophosphate + all-trans-Heptaprenyl diphosphate  (chloroplast)
   Rhea 27794, 27795; KEGG R09247; MetaNetX MNXR198028
   Note: Evidence and GPR from Uniprot or BRENDA

46. (2E,6E)-farnesyl-diphosphate:isopentenyl-diphosphate farnesyltranstransferase (adding 5 isopentenyl units) (R09248), EC 2.5.1.90
   3 H+, proton + 5 [PR0101] Isopentenyl_diphosphate + [PR010301] trans_trans-Farnesyl_diphosphate + 0.447002 prot_standard => 5 Diphosphate, Pyrophosphate + all-trans-Octaprenyl diphosphate  (chloroplast)
   Rhea 27798, 27799; KEGG R09248; MetaNetX MNXR198496
   Note: Evidence and GPR from Uniprot or BRENDA

47. geranyl-diphosphate:isopentenyl-diphosphate transtransferase (adding 7 isopentenyl units) (R09250), EC 2.5.1.84
   3 H+, proton + 7 [PR0101] Isopentenyl_diphosphate + Geranyl_diphosphate + 0.447002 prot_standard => 7 Diphosphate, Pyrophosphate + all-trans-Nonaprenyl diphosphate  (chloroplast)
   Rhea 27563, 27564; KEGG R09250; MetaNetX MNXR112685
   Note: Imported from aragem model, gpr from Uniprot

48. 2-Phospho-4-(cytidine 5'-diphospho)-2-C-methyl-D-erythritol CMP-lyase (cyclizing) (R05637), EC 4.6.1.12
   2-Phospho-4-cytidine_5-diphospho-2-C-methyl-D-erythritol + 2.29444 prot_G00125 => 2-C-Methyl-D-erythritol 2 4-cyclodiphosphate + Cytidine 5-monophosphate  (chloroplast)
   Genes: ATSah_0_1G56630
   Rhea 23864, 23865; KEGG R05637; MetaNetX MNXR188381

Genes: ATSah_0_2G27460, ATSah_0_5G60930, ATSah_0_3G30710, ATSah_0_4G23620, ATSah_0_3G23600, ATSah_0_3G23630, ATSah_0_3G23650, ATSah_0_3G38140, ATSah_0_3G38750, ATSah_0_4G45000, ATSah_0_4G46590, At1g17050, At1g78510, ATSah_0_2G12830, ATSah_0_3G11860, ATSah_0_5G24080, ATSah_0_1G66560, ATSah_0_1G56630, ATSah_0_4G42680